A KEGG organism pathway
Organism: Acidithiobacillus thiooxidans (Prokaryotes > Bacteria > other Pseudomonadota > Acidithiobacillus)
Projected from a reference pathway through KEGG orthologs, so not all of it need apply to this organism.

Reaction sequence 1:
1. Malonyl-[acyl-carrier protein] => Malonyl-[acp] methyl ester. S-Adenosyl-L-methionine + Malonyl-[acyl-carrier protein] <=> S-Adenosyl-L-homocysteine + Malonyl-[acp] methyl ester (R09543, EC 2.1.1.197). Catalysed by malonyl-CoA O-methyltransferase: bioC (GCD22_00333).
2. Malonyl-[acp] methyl ester => 3-Ketoglutaryl-[acp] methyl ester. Malonyl-[acp] methyl ester + Malonyl-[acyl-carrier protein] <=> 3-Ketoglutaryl-[acp] methyl ester + CO2 + Acyl-carrier protein (R10115, EC 2.3.1.179, 2.3.1.41). Catalysed by 3-oxoacyl-[acyl-carrier-protein] synthase I: fabF (GCD22_00272); 3-oxoacyl-[acyl-carrier-protein] synthase II: fabF (GCD22_01064).
3. 3-Ketoglutaryl-[acp] methyl ester => 3-Hydroxyglutaryl-[acp] methyl ester. 3-Ketoglutaryl-[acp] methyl ester + NADPH + H+ <=> 3-Hydroxyglutaryl-[acp] methyl ester + NADP+ (R10116, EC 1.1.1.100). Catalysed by 3-oxoacyl-[acyl-carrier protein] reductase: fabG (GCD22_00268), fabG (GCD22_01062).
4. 3-Hydroxyglutaryl-[acp] methyl ester => Enoylglutaryl-[acp] methyl ester. 3-Hydroxyglutaryl-[acp] methyl ester <=> Enoylglutaryl-[acp] methyl ester + H2O (R10117, EC 4.2.1.59). Catalysed by 3-hydroxyacyl-[acyl-carrier-protein] dehydratase: fabZ (GCD22_02125).
5. Enoylglutaryl-[acp] methyl ester => Glutaryl-[acp] methyl ester. Enoylglutaryl-[acp] methyl ester + NADPH + H+ <=> Glutaryl-[acp] methyl ester + NADP+ (R10118, EC 1.3.1.10). Catalysed by enoyl-[acyl-carrier protein] reductase I: fabI (GCD22_00495).
6. Glutaryl-[acp] methyl ester => 3-Ketopimeloyl-[acp] methyl ester. Glutaryl-[acp] methyl ester + Malonyl-[acyl-carrier protein] <=> 3-Ketopimeloyl-[acp] methyl ester + CO2 + Acyl-carrier protein (R10119, EC 2.3.1.179, 2.3.1.41). Catalysed by 3-oxoacyl-[acyl-carrier-protein] synthase I: fabF; 3-oxoacyl-[acyl-carrier-protein] synthase II: fabF.
7. 3-Ketopimeloyl-[acp] methyl ester => 3-Hydroxypimeloyl-[acp] methyl ester. 3-Ketopimeloyl-[acp] methyl ester + NADPH + H+ <=> 3-Hydroxypimeloyl-[acp] methyl ester + NADP+ (R10120, EC 1.1.1.100). Catalysed by 3-oxoacyl-[acyl-carrier protein] reductase: fabG.
8. 3-Hydroxypimeloyl-[acp] methyl ester => Enoylpimeloyl-[acp] methyl ester. 3-Hydroxypimeloyl-[acp] methyl ester <=> Enoylpimeloyl-[acp] methyl ester + H2O (R10121, EC 4.2.1.59). Catalysed by 3-hydroxyacyl-[acyl-carrier-protein] dehydratase: fabZ.
9. Enoylpimeloyl-[acp] methyl ester => Pimeloyl-[acyl-carrier protein] methyl ester. Enoylpimeloyl-[acp] methyl ester + NADPH + H+ <=> Pimeloyl-[acyl-carrier protein] methyl ester + NADP+ (R10122, EC 1.3.1.10). Catalysed by enoyl-[acyl-carrier protein] reductase I: fabI.
10. Pimeloyl-[acyl-carrier protein] methyl ester => Pimeloyl-[acyl-carrier protein]. Pimeloyl-[acyl-carrier protein] methyl ester + H2O <=> Pimeloyl-[acyl-carrier protein] + Methanol (R09725, EC 3.1.1.85). Catalysed by pimeloyl-[acyl-carrier protein] methyl ester esterase: bioH (GCD22_00332).

Reaction sequence 2:
1. UMP <=> UDP. ATP + UMP <=> ADP + UDP (R00158, EC 2.7.4.22). Catalysed by uridylate kinase: pyrH (GCD22_02134).
2. UDP <=> UTP. ATP + UDP <=> ADP + UTP (R00156, EC 2.7.4.6). Catalysed by nucleoside-diphosphate kinase: ndk (GCD22_01126).
3. UTP => CTP. ATP + UTP + Ammonia <=> ADP + Orthophosphate + CTP (R00571, EC 6.3.4.2). Catalysed by CTP synthase: pyrG (GCD22_02945). Alternatively: ATP + UTP + L-Glutamine + H2O <=> ADP + Orthophosphate + CTP + L-Glutamate (R00573, EC 6.3.4.2). Catalysed by CTP synthase: pyrG.
4. CTP <=> CDP. ATP + CDP <=> ADP + CTP (R00570, EC 2.7.4.6). Catalysed by nucleoside-diphosphate kinase: ndk.

Reaction sequence 3:
1. L-Aspartate => Iminoaspartate. L-Aspartate + Oxygen <=> Iminoaspartate + Hydrogen peroxide (R00481, EC 1.4.3.16). Catalysed by L-aspartate oxidase: nadB1 (GCD22_01035).
2. Iminoaspartate => Quinolinate. Quinolinate + 2 H2O + Orthophosphate <=> Iminoaspartate + Glycerone phosphate (R04292, EC 2.5.1.72). Catalysed by quinolinate synthase: nadA (GCD22_03749).
3. Quinolinate => Nicotinate D-ribonucleotide. Nicotinate D-ribonucleotide + Diphosphate + CO2 <=> Quinolinate + 5-Phospho-alpha-D-ribose 1-diphosphate (R03348, EC 2.4.2.19). Catalysed by nicotinate-nucleotide pyrophosphorylase (carboxylating): nadC (GCD22_02230).
4. Nicotinate D-ribonucleotide => Deamino-NAD+. ATP + Nicotinate D-ribonucleotide <=> Diphosphate + Deamino-NAD+ (R03005, EC 2.7.7.18). Catalysed by nicotinate-nucleotide adenylyltransferase: nadD (GCD22_03796).
5. Deamino-NAD+ => NAD+. ATP + Deamino-NAD+ + L-Glutamine + H2O <=> AMP + Diphosphate + NAD+ + L-Glutamate (R00257, EC 6.3.5.1). Catalysed by NAD+ synthase (glutamine-hydrolysing): nadE (GCD22_00520).

Reaction sequence 4:
1. Pantothenate => D-4'-Phosphopantothenate. ATP + Pantothenate <=> ADP + D-4'-Phosphopantothenate (R03018, EC 2.7.1.33). Catalysed by type III pantothenate kinase: coaX (GCD22_00545).
2. D-4'-Phosphopantothenate => (R)-4'-Phosphopantothenoyl-L-cysteine. CTP + D-4'-Phosphopantothenate + L-Cysteine <=> CMP + Diphosphate + (R)-4'-Phosphopantothenoyl-L-cysteine (R04231, EC 6.3.2.5). Catalysed by phosphopantothenoylcysteine decarboxylase / phosphopantothenate---cysteine ligase: coaBC (GCD22_00440).
3. (R)-4'-Phosphopantothenoyl-L-cysteine => Pantetheine 4'-phosphate. (R)-4'-Phosphopantothenoyl-L-cysteine <=> Pantetheine 4'-phosphate + CO2 (R03269, EC 4.1.1.36). Catalysed by phosphopantothenoylcysteine decarboxylase / phosphopantothenate---cysteine ligase: coaBC.
4. Pantetheine 4'-phosphate => Dephospho-CoA. ATP + Pantetheine 4'-phosphate <=> Diphosphate + Dephospho-CoA (R03035, EC 2.7.7.3). Catalysed by pantetheine-phosphate adenylyltransferase: coaD (GCD22_03366).
5. Dephospho-CoA => CoA. ATP + Dephospho-CoA <=> ADP + CoA (R00130, EC 2.7.1.24). Catalysed by dephospho-CoA kinase: coaE (GCD22_00259).

Reaction sequence 5:
1. Pimeloyl-[acyl-carrier protein] => 8-Amino-7-oxononanoate. Pimeloyl-[acyl-carrier protein] + L-Alanine <=> 8-Amino-7-oxononanoate + Acyl-carrier protein + CO2 (R10124, EC 2.3.1.47). Catalysed by 8-amino-7-oxononanoate synthase: bioF (GCD22_00331).
2. New starting compound: Pimeloyl-CoA => 8-Amino-7-oxononanoate. Pimeloyl-CoA + L-Alanine <=> 8-Amino-7-oxononanoate + CoA + CO2 (R03210, EC 2.3.1.47). Catalysed by 8-amino-7-oxononanoate synthase: bioF.
3. 8-Amino-7-oxononanoate => 7,8-Diaminononanoate. S-Adenosyl-L-methionine + 8-Amino-7-oxononanoate <=> S-Adenosyl-4-methylthio-2-oxobutanoate + 7,8-Diaminononanoate (R03231, EC 2.6.1.62). Catalysed by adenosylmethionine---8-amino-7-oxononanoate aminotransferase: bioA (GCD22_01117).
4. 7,8-Diaminononanoate => Dethiobiotin. ATP + 7,8-Diaminononanoate + CO2 <=> ADP + Orthophosphate + Dethiobiotin (R03182, EC 6.3.3.3). Catalysed by dethiobiotin synthetase: bioD (GCD22_00334).
5. Dethiobiotin => Biotin. Dethiobiotin + Sulfur donor + 2 S-Adenosyl-L-methionine + 2 e- + 2 H+ <=> Biotin + 2 L-Methionine + 2 5'-Deoxyadenosine (R01078, EC 2.8.1.6). Catalysed by biotin synthase: bioB (GCD22_00349).

Reaction sequence 6:
1. GTP => (8S)-3',8-Cyclo-7,8-dihydroguanosine 5'-triphosphate. GTP + S-Adenosyl-L-methionine + Reduced acceptor <=> (8S)-3',8-Cyclo-7,8-dihydroguanosine 5'-triphosphate + 5'-Deoxyadenosine + L-Methionine + Acceptor (R09394, EC 4.1.99.22). Catalysed by GTP 3',8-cyclase: moaA2 (GCD22_01483), moaA1 (GCD22_03154).
2. (8S)-3',8-Cyclo-7,8-dihydroguanosine 5'-triphosphate => Precursor Z. (8S)-3',8-Cyclo-7,8-dihydroguanosine 5'-triphosphate + H2O <=> Precursor Z + Diphosphate (R11372, EC 4.6.1.17). Catalysed by cyclic pyranopterin monophosphate synthase: moaC (GCD22_03159).
3. Precursor Z => Molybdopterin. Precursor Z + 2 Thiocarboxy-[sulfur-carrier protein] <=> Molybdopterin + 2 Sulfur-carrier protein (R09395, EC 2.8.1.12). Catalysed by molybdopterin synthase catalytic subunit: moaE (GCD22_01009).
4. Molybdopterin => Adenylated molybdopterin. ATP + Molybdopterin <=> Diphosphate + Adenylated molybdopterin (R09726, EC 2.7.7.75). Catalysed by molybdopterin adenylyltransferase: moaB (GCD22_00031).
5. Adenylated molybdopterin => Molybdoenzyme molybdenum cofactor. Adenylated molybdopterin + Molybdate <=> Molybdoenzyme molybdenum cofactor + AMP + H2O (R09735, EC 2.10.1.1). Catalysed by molybdopterin molybdotransferase: moeA (GCD22_02886).

Reaction sequence 7:
1. IMP => N6-(1,2-Dicarboxyethyl)-AMP. GTP + IMP + L-Aspartate <=> GDP + Orthophosphate + N6-(1,2-Dicarboxyethyl)-AMP (R01135, EC 6.3.4.4). Catalysed by adenylosuccinate synthase: purA (GCD22_00997).
2. N6-(1,2-Dicarboxyethyl)-AMP => AMP. N6-(1,2-Dicarboxyethyl)-AMP <=> Fumarate + AMP (R01083, EC 4.3.2.2). Catalysed by adenylosuccinate lyase: purB (GCD22_03072).
3. AMP => ADP. ATP + AMP <=> 2 ADP (R00127, EC 2.7.4.3). Catalysed by adenylate kinase: adk (GCD22_00431).
4. ADP => ATP. ATP + NDP <=> ADP + Nucleoside triphosphate (R00331, EC 2.7.4.6). Catalysed by nucleoside-diphosphate kinase: ndk.

Reaction sequence 8:
1. Octanoyl-[acp] => [Lipoyl-carrier protein E2]-N6-octanoyl-L-lysine. Octanoyl-[acp] + Lipoyl-carrier protein E2 <=> [Lipoyl-carrier protein E2]-N6-octanoyl-L-lysine + Acyl-carrier protein (R12427, EC 2.3.1.181). Catalysed by lipoyl(octanoyl) transferase: lipB (GCD22_03175).
2. [Lipoyl-carrier protein E2]-N6-octanoyl-L-lysine => Enzyme N6-(dihydrolipoyl)lysine. [Lipoyl-carrier protein E2]-N6-octanoyl-L-lysine + [Fe-S] cluster scaffold protein carrying a [4Fe-4S]2+ cluster + 2 S-Adenosyl-L-methionine + 2 Reduced [2Fe-2S] ferredoxin + 8 H+ <=> Enzyme N6-(dihydrolipoyl)lysine + [Fe-S] cluster scaffold protein + 2 Hydrogen sulfide + 4 Fe2+ + 2 L-Methionine + 2 5'-Deoxyadenosine + 2 Oxidized [2Fe-2S] ferredoxin (R12423, EC 2.8.1.8). Catalysed by lipoyl synthase: lipA (GCD22_03176).
3. From the substrate of step 1: Octanoyl-[acp] => [Glycine cleavage system H]-N6-octanoyl-L-lysine. Octanoyl-[acp] + Glycine cleavage system H <=> [Glycine cleavage system H]-N6-octanoyl-L-lysine + Acyl-carrier protein (R12428, EC 2.3.1.181). Catalysed by lipoyl(octanoyl) transferase: lipB.
4. [Glycine cleavage system H]-N6-octanoyl-L-lysine => Dihydrolipoylprotein. [Glycine cleavage system H]-N6-octanoyl-L-lysine + [Fe-S] cluster scaffold protein carrying a [4Fe-4S]2+ cluster + 2 S-Adenosyl-L-methionine + 2 Reduced [2Fe-2S] ferredoxin + 8 H+ <=> Dihydrolipoylprotein + [Fe-S] cluster scaffold protein + 2 Hydrogen sulfide + 4 Fe2+ + 2 L-Methionine + 2 5'-Deoxyadenosine + 2 Oxidized [2Fe-2S] ferredoxin (R12424, EC 2.8.1.8). Catalysed by lipoyl synthase: lipA.

Reaction sequence 9:
1. L-Glutamate => gamma-L-Glutamyl-L-cysteine. ATP + L-Glutamate + L-Cysteine <=> ADP + Orthophosphate + gamma-L-Glutamyl-L-cysteine (R00894, EC 6.3.2.2). Catalysed by glutamate---cysteine ligase: GCD22_00170.
2. gamma-L-Glutamyl-L-cysteine => Glutathione. ATP + gamma-L-Glutamyl-L-cysteine + Glycine <=> ADP + Orthophosphate + Glutathione (R00497, EC 6.3.2.3). Catalysed by glutathione synthase: gshB (GCD22_00171).

Reaction sequence 10 (genes listed for only part of it):
1. L-Glutamate => L-Glutamyl-tRNA(Glu). tRNA(Glu) + L-Glutamate + ATP <=> L-Glutamyl-tRNA(Glu) + Diphosphate + AMP (R05578, EC 6.1.1.17, 6.1.1.24). Catalysed by glutamyl-tRNA synthetase: gltX1 (GCD22_00514); nondiscriminating glutamyl-tRNA synthetase: gltX2 (GCD22_02298).
2. L-Glutamyl-tRNA(Glu) => (S)-4-Amino-5-oxopentanoate. L-Glutamyl-tRNA(Glu) + NADPH + H+ <=> (S)-4-Amino-5-oxopentanoate + tRNA(Glu) + NADP+ (R04109, EC 1.2.1.70). Catalysed by glutamyl-tRNA reductase: hemA (GCD22_03372).
3. (S)-4-Amino-5-oxopentanoate => 5-Aminolevulinate. 5-Aminolevulinate <=> (S)-4-Amino-5-oxopentanoate (R02272, EC 5.4.3.8). Catalysed by glutamate-1-semialdehyde 2,1-aminomutase: hemL (GCD22_03805).
4. 5-Aminolevulinate => Porphobilinogen. 2 5-Aminolevulinate <=> Porphobilinogen + 2 H2O (R00036, EC 4.2.1.24). Catalysed by porphobilinogen synthase: hemB (GCD22_03732).
5. Porphobilinogen => Hydroxymethylbilane. 4 Porphobilinogen + H2O <=> Hydroxymethylbilane + 4 Ammonia (R00084, EC 2.5.1.61). Catalysed by hydroxymethylbilane synthase: hemC (GCD22_03734).
6. Hydroxymethylbilane => Uroporphyrinogen III. Reaction R03165. No gene is listed for this step.
7. Uroporphyrinogen III => Coproporphyrinogen III. Uroporphyrinogen III <=> Coproporphyrinogen III + 4 CO2 (R03197, EC 4.1.1.37). Catalysed by uroporphyrinogen decarboxylase: hemE (GCD22_02976).
8. Coproporphyrinogen III => Protoporphyrinogen IX. Coproporphyrinogen III + Oxygen <=> Protoporphyrinogen IX + 2 CO2 + 2 H2O (R03220, EC 1.3.3.3). Catalysed by coproporphyrinogen III oxidase: hemF (GCD22_03003). Alternatively: Coproporphyrinogen III + 2 S-Adenosyl-L-methionine <=> Protoporphyrinogen IX + 2 CO2 + 2 L-Methionine + 2 5'-Deoxyadenosine (R06895, EC 1.3.98.3). Catalysed by oxygen-independent coproporphyrinogen III oxidase: hemN (GCD22_03576).
9. Protoporphyrinogen IX => Protoporphyrin. Protoporphyrinogen IX + 3 Oxygen <=> Protoporphyrin + 3 Hydrogen peroxide (R03222, EC 1.3.3.4). Catalysed by protoporphyrinogen/coproporphyrinogen III oxidase: hemY (GCD22_02769).
10. Protoporphyrin => Heme. Protoporphyrin + Fe2+ <=> Heme + 2 H+ (R00310, EC 4.98.1.1). Catalysed by protoporphyrin/coproporphyrin ferrochelatase: hemH (GCD22_00251).

Reaction sequence 11:
1. Chorismate <=> 4-Hydroxybenzoate. 4-Hydroxybenzoate + Pyruvate <=> Chorismate (R01302, EC 4.1.3.40). Catalysed by chorismate lyase: ubiC (GCD22_00758); chorismate lyase / 3-hydroxybenzoate synthase: GCD22_00281.
2. 4-Hydroxybenzoate + all-trans-Polyprenyl diphosphate => 4-Hydroxy-3-polyprenylbenzoate. all-trans-Polyprenyl diphosphate + 4-Hydroxybenzoate <=> 4-Hydroxy-3-polyprenylbenzoate + Diphosphate (R05000, EC 2.5.1.39). Catalysed by 4-hydroxybenzoate polyprenyltransferase: ubiA (GCD22_00757).
3. 4-Hydroxy-3-polyprenylbenzoate => 2-Polyprenylphenol. 2-Polyprenylphenol + CO2 <=> 4-Hydroxy-3-polyprenylbenzoate (R04985, EC 4.1.1.98). Catalysed by 4-hydroxy-3-polyprenylbenzoate decarboxylase: ubiD (GCD22_03091).
4. 2-Polyprenylphenol => 2-Polyprenyl-6-hydroxyphenol. 2-Polyprenylphenol + NADPH + H+ + Oxygen <=> 2-Polyprenyl-6-hydroxyphenol + NADP+ + H2O (R08768, EC 1.14.13.240). Catalysed by 2-polyprenylphenol 6-hydroxylase: ubiI (GCD22_03097).
5. 2-Polyprenyl-6-hydroxyphenol => 2-Polyprenyl-6-methoxyphenol. 2-Polyprenyl-6-hydroxyphenol + S-Adenosyl-L-methionine <=> 2-Polyprenyl-6-methoxyphenol + S-Adenosyl-L-homocysteine (R08769, EC 2.1.1.222). Catalysed by 2-polyprenyl-6-hydroxyphenyl methylase / 3-demethylubiquinone-9 3-methyltransferase: ubiG (GCD22_02407).
6. 2-Polyprenyl-6-methoxyphenol => 2-Methoxy-6-all-trans-polyprenyl-1,4-benzoquinol. 2-Polyprenyl-6-methoxyphenol + Oxygen <=> 2-Methoxy-6-all-trans-polyprenyl-1,4-benzoquinol + H2O (R12658, EC 1.14.13.-). Catalysed by 2-octaprenyl-6-methoxyphenol hydroxylase: ubiH (GCD22_03096).
7. 2-Methoxy-6-all-trans-polyprenyl-1,4-benzoquinol => 5-Methoxy-2-methyl-3-(all-trans-polyprenyl)benzene-1,4-diol. S-Adenosyl-L-methionine + 2-Methoxy-6-all-trans-polyprenyl-1,4-benzoquinol <=> S-Adenosyl-L-homocysteine + 5-Methoxy-2-methyl-3-(all-trans-polyprenyl)benzene-1,4-diol (R09737, EC 2.1.1.201). Catalysed by demethylmenaquinone methyltransferase / 2-methoxy-6-polyprenyl-1,4-benzoquinol methylase: ubiE (GCD22_00377).
8. 5-Methoxy-2-methyl-3-(all-trans-polyprenyl)benzene-1,4-diol => 3-Demethylubiquinol. 5-Methoxy-2-methyl-3-(all-trans-polyprenyl)benzene-1,4-diol + Reduced acceptor + Oxygen <=> 3-Demethylubiquinol + Acceptor + H2O (R12067, EC 1.14.99.60). Catalysed by 3-demethoxyubiquinol 3-hydroxylase: coq7 (GCD22_03685).
9. 3-Demethylubiquinol => Ubiquinol. S-Adenosyl-L-methionine + 3-Demethylubiquinol <=> S-Adenosyl-L-homocysteine + Ubiquinol (R12657, EC 2.1.1.64). Catalysed by 2-polyprenyl-6-hydroxyphenyl methylase / 3-demethylubiquinone-9 3-methyltransferase: ubiG.

Reaction sequence 12 (genes listed for only part of it):
1. GTP => 2,5-Diamino-6-(5-phospho-D-ribosylamino)pyrimidin-4(3H)-one. GTP + 4 H2O <=> Formate + 2,5-Diamino-6-(5-phospho-D-ribosylamino)pyrimidin-4(3H)-one + 2 Orthophosphate (R00425, EC 3.5.4.25). Catalysed by 3,4-dihydroxy 2-butanone 4-phosphate synthase / GTP cyclohydrolase II: ribB (GCD22_00386).
2. 2,5-Diamino-6-(5-phospho-D-ribosylamino)pyrimidin-4(3H)-one => 5-Amino-6-(5'-phosphoribosylamino)uracil. 2,5-Diamino-6-(5-phospho-D-ribosylamino)pyrimidin-4(3H)-one + H2O <=> 5-Amino-6-(5'-phosphoribosylamino)uracil + Ammonia (R03459, EC 3.5.4.26). Catalysed by diaminohydroxyphosphoribosylaminopyrimidine deaminase / 5-amino-6-(5-phosphoribosylamino)uracil reductase: ribD (GCD22_00384).
3. 5-Amino-6-(5'-phosphoribosylamino)uracil => 5-Amino-6-(5'-phospho-D-ribitylamino)uracil. 5-Amino-6-(5'-phospho-D-ribitylamino)uracil + NADP+ <=> 5-Amino-6-(5'-phosphoribosylamino)uracil + NADPH + H+ (R03458, EC 1.1.1.193). Catalysed by diaminohydroxyphosphoribosylaminopyrimidine deaminase / 5-amino-6-(5-phosphoribosylamino)uracil reductase: ribD.
4. 5-Amino-6-(5'-phospho-D-ribitylamino)uracil => 5-Amino-6-(1-D-ribitylamino)uracil. Reaction R07280. No gene is listed for this step.
5. New starting compound: D-Ribulose 5-phosphate => L-3,4-Dihydroxybutan-2-one 4-phosphate. D-Ribulose 5-phosphate <=> L-3,4-Dihydroxybutan-2-one 4-phosphate + Formate (R07281, EC 4.1.99.12). Catalysed by 3,4-dihydroxy 2-butanone 4-phosphate synthase / GTP cyclohydrolase II: ribB.
6. 5-Amino-6-(1-D-ribitylamino)uracil + L-3,4-Dihydroxybutan-2-one 4-phosphate => 6,7-Dimethyl-8-(D-ribityl)lumazine. 5-Amino-6-(1-D-ribitylamino)uracil + L-3,4-Dihydroxybutan-2-one 4-phosphate <=> 6,7-Dimethyl-8-(D-ribityl)lumazine + 2 H2O + Orthophosphate (R04457, EC 2.5.1.78). Catalysed by 6,7-dimethyl-8-ribityllumazine synthase: ribH (GCD22_00387).
7. 6,7-Dimethyl-8-(D-ribityl)lumazine => Riboflavin. 2 6,7-Dimethyl-8-(D-ribityl)lumazine <=> Riboflavin + 5-Amino-6-(1-D-ribitylamino)uracil (R00066, EC 2.5.1.9). Catalysed by riboflavin synthase: ribE (GCD22_00385).
8. Riboflavin => FMN. ATP + Riboflavin <=> ADP + FMN (R00549, EC 2.7.1.26). Catalysed by riboflavin kinase / FMN adenylyltransferase: ribF (GCD22_02805).
9. FMN => FAD. ATP + FMN <=> Diphosphate + FAD (R00161, EC 2.7.7.2). Catalysed by riboflavin kinase / FMN adenylyltransferase: ribF.

Reaction sequence 13 (genes listed for only part of it):
1. L-Glutamyl-tRNA(Glu) => (S)-4-Amino-5-oxopentanoate. Reaction R04109 (hemA), as in step 2 of reaction sequence 10.
2. (S)-4-Amino-5-oxopentanoate => 5-Aminolevulinate. Reaction R02272 (hemL), as in step 3 of reaction sequence 10.
3. 5-Aminolevulinate => Porphobilinogen. Reaction R00036 (hemB), as in step 4 of reaction sequence 10.
4. Porphobilinogen => Hydroxymethylbilane. Reaction R00084 (hemC), as in step 5 of reaction sequence 10.
5. Hydroxymethylbilane => Uroporphyrinogen III. Reaction R03165. No gene is listed for this step.
6. Uroporphyrinogen III => Coproporphyrinogen III. Reaction R03197 (hemE), as in step 7 of reaction sequence 10.
7. Coproporphyrinogen III => Coproporphyrin III. Coproporphyrinogen III + 3 Oxygen <=> Coproporphyrin III + 3 Hydrogen peroxide (R04178, EC 1.3.3.15). Catalysed by protoporphyrinogen/coproporphyrinogen III oxidase: hemY.
8. Coproporphyrin III => Fe-coproporphyrin III. Fe-coproporphyrin III + 2 H+ <=> Coproporphyrin III + Fe2+ (R11329, EC 4.99.1.9). Catalysed by protoporphyrin/coproporphyrin ferrochelatase: hemH.
9. Fe-coproporphyrin III => Heme. Reaction R11522. No gene is listed for this step.

Reaction sequence 14:
1. L-Glutamine => Carbamoyl phosphate. 2 ATP + L-Glutamine + HCO3- + H2O <=> 2 ADP + Orthophosphate + L-Glutamate + Carbamoyl phosphate (R00575, EC 6.3.5.5). Catalysed by carbamoyl-phosphate synthase large subunit: carB (GCD22_00808); carbamoyl-phosphate synthase small subunit: carA (GCD22_00809).
2. Carbamoyl phosphate => N-Carbamoyl-L-aspartate. Carbamoyl phosphate + L-Aspartate <=> Orthophosphate + N-Carbamoyl-L-aspartate (R01397, EC 2.1.3.2). Catalysed by aspartate carbamoyltransferase catalytic subunit: pyrB (GCD22_00175).
3. N-Carbamoyl-L-aspartate => (S)-Dihydroorotate. (S)-Dihydroorotate + H2O <=> N-Carbamoyl-L-aspartate (R01993, EC 3.5.2.3). Catalysed by dihydroorotase: pyrC' (GCD22_00176), pyrC (GCD22_00676), pyrC (GCD22_01145).
4. (S)-Dihydroorotate => Orotate. (S)-Dihydroorotate + Quinone <=> Orotate + Hydroquinone (R01868, EC 1.3.5.2). Catalysed by dihydroorotate dehydrogenase: pyrD (GCD22_03004).
5. Orotate + 5-Phospho-alpha-D-ribose 1-diphosphate => Orotidine 5'-phosphate. Orotidine 5'-phosphate + Diphosphate <=> Orotate + 5-Phospho-alpha-D-ribose 1-diphosphate (R01870, EC 2.4.2.10). Catalysed by orotate phosphoribosyltransferase: pyrE (GCD22_02424).
6. Orotidine 5'-phosphate => UMP. Orotidine 5'-phosphate <=> UMP + CO2 (R00965, EC 4.1.1.23). Catalysed by orotidine-5'-phosphate decarboxylase: pyrF (GCD22_02425).

Reaction sequence 15 (genes listed for only part of it):
1. Sulfur-carrier protein => Adenylyl-[sulfur-carrier protein]. Reaction R07459. No gene is listed for this step.
2. Adenylyl-[sulfur-carrier protein] => Thiocarboxy-[sulfur-carrier protein]. Reaction R07461. No gene is listed for this step.
3. New starting compound: Glycine => Iminoglycine. Glycine + Oxygen <=> Iminoglycine + Hydrogen peroxide (R07463, EC 1.4.3.19). Catalysed by glycine oxidase: thiO (GCD22_01414).
4. 1-Deoxy-D-xylulose 5-phosphate + Iminoglycine + Thiocarboxy-[sulfur-carrier protein] => 2-[(2R,5Z)-2-Carboxy-4-methylthiazol-5(2H)-ylidene]ethyl phosphate. 1-Deoxy-D-xylulose 5-phosphate + Iminoglycine + Thiocarboxy-[sulfur-carrier protein] <=> 2-[(2R,5Z)-2-Carboxy-4-methylthiazol-5(2H)-ylidene]ethyl phosphate + Sulfur-carrier protein + 2 H2O (R10247, EC 2.8.1.10). Catalysed by thiazole synthase: thiG (GCD22_02185).
5. 2-[(2R,5Z)-2-Carboxy-4-methylthiazol-5(2H)-ylidene]ethyl phosphate => 2-(2-Carboxy-4-methylthiazol-5-yl)ethyl phosphate. Reaction R09977. No gene is listed for this step.
6. New starting compound: Aminoimidazole ribotide => 4-Amino-2-methyl-5-(phosphooxymethyl)pyrimidine. Aminoimidazole ribotide + S-Adenosyl-L-methionine <=> 4-Amino-2-methyl-5-(phosphooxymethyl)pyrimidine + 5'-Deoxyadenosine + L-Methionine + Formate + CO (R03472, EC 4.1.99.17). Catalysed by phosphomethylpyrimidine synthase: thiC (GCD22_01291).
7. 4-Amino-2-methyl-5-(phosphooxymethyl)pyrimidine => 4-Amino-5-hydroxymethyl-2-methylpyrimidine diphosphate. ATP + 4-Amino-2-methyl-5-(phosphooxymethyl)pyrimidine <=> ADP + 4-Amino-5-hydroxymethyl-2-methylpyrimidine diphosphate (R04509, EC 2.7.4.7). Catalysed by hydroxymethylpyrimidine/phosphomethylpyrimidine kinase: thiD (GCD22_03807).
8. 4-Amino-5-hydroxymethyl-2-methylpyrimidine diphosphate + 2-(2-Carboxy-4-methylthiazol-5-yl)ethyl phosphate => Thiamin monophosphate. 4-Amino-5-hydroxymethyl-2-methylpyrimidine diphosphate + 2-(2-Carboxy-4-methylthiazol-5-yl)ethyl phosphate <=> Thiamin monophosphate + Diphosphate + CO2 (R10712, EC 2.5.1.3). Catalysed by thiamine-phosphate pyrophosphorylase: thiE (GCD22_03806).
9. Thiamin monophosphate => Thiamin diphosphate. ATP + Thiamin monophosphate <=> ADP + Thiamin diphosphate (R00617, EC 2.7.4.16). Catalysed by thiamine-monophosphate kinase: thiL (GCD22_01270).

Reaction sequence 16 (genes listed for only part of it):
1. D-Erythrose 4-phosphate <=> 4-Phospho-D-erythronate. Reaction R01825. No gene is listed for this step.
2. 4-Phospho-D-erythronate <=> 2-Oxo-3-hydroxy-4-phosphobutanoate. Reaction R04210. No gene is listed for this step.
3. 2-Oxo-3-hydroxy-4-phosphobutanoate <=> O-Phospho-4-hydroxy-L-threonine. O-Phospho-4-hydroxy-L-threonine + 2-Oxoglutarate <=> 2-Oxo-3-hydroxy-4-phosphobutanoate + L-Glutamate (R05085, EC 2.6.1.52). Catalysed by phosphoserine aminotransferase: serC (GCD22_02435).
4. O-Phospho-4-hydroxy-L-threonine => 2-Amino-3-oxo-4-phosphonooxybutyrate. O-Phospho-4-hydroxy-L-threonine + NAD+ <=> 2-Amino-3-oxo-4-phosphonooxybutyrate + NADH + H+ (R05681, EC 1.1.1.262). Catalysed by 4-hydroxythreonine-4-phosphate dehydrogenase: pdxA (GCD22_00237).
5. 2-Amino-3-oxo-4-phosphonooxybutyrate => 3-Amino-2-oxopropyl phosphate. 2-Amino-3-oxo-4-phosphonooxybutyrate <=> 3-Amino-2-oxopropyl phosphate + CO2 (R07406, EC 1.1.1.262). Catalysed by 4-hydroxythreonine-4-phosphate dehydrogenase: pdxA.
6. 3-Amino-2-oxopropyl phosphate => Pyridoxine phosphate. 3-Amino-2-oxopropyl phosphate + 1-Deoxy-D-xylulose 5-phosphate <=> Pyridoxine phosphate + Orthophosphate + 2 H2O (R05838, EC 2.6.99.2). Catalysed by pyridoxine 5-phosphate synthase: pdxJ (GCD22_01046).
7. Pyridoxine phosphate => Pyridoxal phosphate. Pyridoxine phosphate + Oxygen <=> Hydrogen peroxide + Pyridoxal phosphate (R00278, EC 1.4.3.5). Catalysed by pyridoxamine 5'-phosphate oxidase: pdxH (GCD22_00796).

Reaction sequence 17 (genes listed for only part of it):
1. L-Valine <=> 3-Methyl-2-oxobutanoic acid. L-Valine + 2-Oxoglutarate <=> 3-Methyl-2-oxobutanoic acid + L-Glutamate (R01214, EC 2.6.1.42). Catalysed by branched-chain amino acid aminotransferase: ilvE (GCD22_02818).
2. 3-Methyl-2-oxobutanoic acid => 2-Dehydropantoate. 5,10-Methylenetetrahydrofolate + 3-Methyl-2-oxobutanoic acid + H2O <=> Tetrahydrofolate + 2-Dehydropantoate (R01226, EC 2.1.2.11). Catalysed by 3-methyl-2-oxobutanoate hydroxymethyltransferase: panB (GCD22_01158).
3. 2-Dehydropantoate => (R)-Pantoate. Reaction R02472. No gene is listed for this step.
4. New starting compound: L-Aspartate => beta-Alanine. L-Aspartate <=> beta-Alanine + CO2 (R00489, EC 4.1.1.11). Catalysed by aspartate 1-decarboxylase: panD (GCD22_00123).
5. (R)-Pantoate + beta-Alanine => Pantothenate. ATP + (R)-Pantoate + beta-Alanine <=> AMP + Diphosphate + Pantothenate (R02473, EC 6.3.2.1). Catalysed by pantoate--beta-alanine ligase: panC (GCD22_01157).

Reaction sequence 18 (genes listed for only part of it):
1. Tetrahydrofolate => 5,10-Methylenetetrahydrofolate. 5,10-Methylenetetrahydrofolate + Glycine + H2O <=> Tetrahydrofolate + L-Serine (R00945, EC 2.1.2.1). Catalysed by glycine hydroxymethyltransferase: glyA (GCD22_00382).
2. 5,10-Methylenetetrahydrofolate <=> 5,10-Methenyltetrahydrofolate. 5,10-Methylenetetrahydrofolate + NADP+ <=> 5,10-Methenyltetrahydrofolate + NADPH (R01220, EC 1.5.1.5). Catalysed by methylenetetrahydrofolate dehydrogenase (NADP+) / methenyltetrahydrofolate cyclohydrolase: folD (GCD22_00985).
3. 5,10-Methenyltetrahydrofolate <=> 10-Formyltetrahydrofolate. 5,10-Methenyltetrahydrofolate + H2O <=> 10-Formyltetrahydrofolate + H+ (R01655, EC 3.5.4.9). Catalysed by methylenetetrahydrofolate dehydrogenase (NADP+) / methenyltetrahydrofolate cyclohydrolase: folD.
4. 10-Formyltetrahydrofolate => Tetrahydrofolate. Reaction R00943. No gene is listed for this step.

Further reactions:
Demethylmenaquinol => Menaquinol. Demethylmenaquinol + S-Adenosyl-L-methionine <=> Menaquinol + S-Adenosyl-L-homocysteine (R09736, EC 2.1.1.163). Catalysed by demethylmenaquinone methyltransferase / 2-methoxy-6-polyprenyl-1,4-benzoquinol methylase: ubiE.
7,8-Dihydroneopterin => 6-(Hydroxymethyl)-7,8-dihydropterin. 7,8-Dihydroneopterin <=> Glycolaldehyde + 6-(Hydroxymethyl)-7,8-dihydropterin (R03504, EC 4.1.2.25). Catalysed by 7,8-dihydroneopterin aldolase/epimerase/oxygenase: folB (GCD22_03582).
6-(Hydroxymethyl)-7,8-dihydropterin => Dihydropteroate. 6-(Hydroxymethyl)-7,8-dihydropterin + 4-Aminobenzoate <=> Dihydropteroate + H2O (R03066, EC 2.5.1.15). Catalysed by dihydropteroate synthase: folP (GCD22_00564).
6-Hydroxymethyl-7,8-dihydropterin diphosphate => Dihydropteroate. 6-Hydroxymethyl-7,8-dihydropterin diphosphate + 4-Aminobenzoate <=> Diphosphate + Dihydropteroate (R03067, EC 2.5.1.15). Catalysed by dihydropteroate synthase: folP.
Dihydropteroate => Dihydrofolate. ATP + Dihydropteroate + L-Glutamate <=> ADP + Orthophosphate + Dihydrofolate (R02237, EC 6.3.2.12, 6.3.2.17). Catalysed by dihydrofolate synthase / folylpolyglutamate synthase: folC (GCD22_02874).
D-Glucose 1-phosphate => UDP-glucose. UTP + D-Glucose 1-phosphate <=> Diphosphate + UDP-glucose (R00289, EC 2.7.7.9). Catalysed by UTP--glucose-1-phosphate uridylyltransferase: gtaB (GCD22_00538), yngB (GCD22_02112), yngB (GCD22_02113).
UDP-glucose => UDP-glucuronate. UDP-glucose + H2O + 2 NAD+ <=> UDP-glucuronate + 2 NADH + 2 H+ (R00286, EC 1.1.1.22). Catalysed by UDPglucose 6-dehydrogenase: udg (GCD22_01048).
8-Amino-7-(carboxyamino)nonanoate => Dethiobiotin. 8-Amino-7-(carboxyamino)nonanoate + ATP <=> Dethiobiotin + ADP + Orthophosphate (R12934, EC 6.3.3.3). Catalysed by dethiobiotin synthetase: bioD.
7,8-Dihydroneopterin 3'-triphosphate => 7,8-Dihydroneopterin. 7,8-Dihydroneopterin 3'-triphosphate + 3 H2O <=> 7,8-Dihydroneopterin + 3 Orthophosphate (R04620, EC 3.1.3.1). Catalysed by alkaline phosphatase D: GCD22_03028.
7,8-Dihydroneopterin 3'-triphosphate => Dihydroneopterin phosphate. 7,8-Dihydroneopterin 3'-triphosphate + H2O <=> Dihydroneopterin phosphate + Diphosphate (R04638, EC 3.6.1.67). Catalysed by dihydroneopterin triphosphate diphosphatase: nudB (GCD22_03750).
Chorismate => 4-Amino-4-deoxychorismate. Chorismate + L-Glutamine <=> 4-Amino-4-deoxychorismate + L-Glutamate (R01716, EC 2.6.1.85). Catalysed by para-aminobenzoate synthetase component I: pabB (GCD22_02761).
4-Amino-4-deoxychorismate => 4-Aminobenzoate. 4-Amino-4-deoxychorismate <=> 4-Aminobenzoate + Pyruvate (R05553, EC 4.1.3.38). Catalysed by 4-amino-4-deoxychorismate lyase: pabC (GCD22_01065).
Heme => Heme O. Heme + H2O + trans,trans-Farnesyl diphosphate <=> Heme O + Diphosphate (R07411, EC 2.5.1.141). Catalysed by heme o synthase: cyoE (GCD22_00804), cyoE (GCD22_00892).
GTP => 7,8-Dihydroneopterin 3'-triphosphate. GTP + H2O <=> 7,8-Dihydroneopterin 3'-triphosphate + Formate (R00424, EC 3.5.4.16). Catalysed by GTP cyclohydrolase IB: folE2 (GCD22_01396).
4-Methyl-5-(2-phosphooxyethyl)thiazole + 4-Amino-5-hydroxymethyl-2-methylpyrimidine diphosphate => Thiamin monophosphate. 4-Amino-5-hydroxymethyl-2-methylpyrimidine diphosphate + 4-Methyl-5-(2-phosphooxyethyl)thiazole <=> Diphosphate + Thiamin monophosphate (R03223, EC 2.5.1.3). Catalysed by thiamine-phosphate pyrophosphorylase: thiE.
NAD+ => NADP+. ATP + NAD+ <=> ADP + NADP+ (R00104, EC 2.7.1.23). Catalysed by NAD+ kinase: nadK (GCD22_00544).
Tetrahydrofolate <=> THF-L-glutamate. ATP + Tetrahydrofolate + L-Glutamate <=> ADP + Orthophosphate + THF-L-glutamate (R00942, EC 6.3.2.17). Catalysed by dihydrofolate synthase / folylpolyglutamate synthase: folC.
UDP-glucuronate <=> UDP-D-galacturonate (R01385, EC 5.1.3.6). Catalysed by UDP-glucuronate 4-epimerase: unknown (GCD22_01403).
4-Amino-5-hydroxymethyl-2-methylpyrimidine => 4-Amino-2-methyl-5-(phosphooxymethyl)pyrimidine. ATP + 4-Amino-5-hydroxymethyl-2-methylpyrimidine <=> ADP + 4-Amino-2-methyl-5-(phosphooxymethyl)pyrimidine (R03471, EC 2.7.1.49). Catalysed by hydroxymethylpyrimidine/phosphomethylpyrimidine kinase: thiD.
Enzyme N6-(dihydrolipoyl)lysine <=> Enzyme N6-(lipoyl)lysine. Enzyme N6-(dihydrolipoyl)lysine + NAD+ <=> Enzyme N6-(lipoyl)lysine + NADH + H+ (R07618, EC 1.8.1.4). Catalysed by dihydrolipoyl dehydrogenase: pdhD (GCD22_00166), gor (GCD22_01300), acoL (GCD22_02070).
L-Methionine => S-Adenosyl-L-methionine. Orthophosphate + Diphosphate + S-Adenosyl-L-methionine <=> ATP + L-Methionine + H2O (R00177, EC 2.5.1.6). Catalysed by S-adenosylmethionine synthetase: metK (GCD22_03218).
Biopterin => Tetrahydrobiopterin. Tetrahydrobiopterin + 2 NADP+ <=> Biopterin + 2 NADPH + 2 H+ (R01812, EC 1.5.1.33). Catalysed by pteridine reductase: GCD22_03579.
L-Cysteine => [Enzyme]-S-sulfanylcysteine. [Enzyme]-cysteine + L-Cysteine <=> [Enzyme]-S-sulfanylcysteine + L-Alanine (R07460, EC 2.8.1.7). Catalysed by cysteine desulfurase: iscS (GCD22_02152).
Octanoic acid => [Lipoyl-carrier protein E2]-N6-octanoyl-L-lysine. ATP + Octanoic acid + Lipoyl-carrier protein E2 <=> [Lipoyl-carrier protein E2]-N6-octanoyl-L-lysine + AMP + Diphosphate (R12429, EC 6.3.1.20). Catalysed by lipoate---protein ligase: lipM (GCD22_03140).
Biopterin => 7,8-Dihydrobiopterin. 7,8-Dihydrobiopterin + NADP+ <=> Biopterin + NADPH + H+ (R12644, EC 1.5.1.33). Catalysed by pteridine reductase: GCD22_03579.
7,8-Dihydrobiopterin => Tetrahydrobiopterin. Tetrahydrobiopterin + NADP+ <=> 7,8-Dihydrobiopterin + NADPH + H+ (R11765, EC 1.5.1.33). Catalysed by pteridine reductase: GCD22_03579.
THF-polyglutamate <=> THF-polyglutamate. ATP + THF-polyglutamate(n) + L-Glutamate <=> ADP + Orthophosphate + THF-polyglutamate(n+1) (R04241, EC 6.3.2.17). Catalysed by dihydrofolate synthase / folylpolyglutamate synthase: folC.

Other genes on the map:
folK (GCD22_01160): 2-amino-4-hydroxy-6-hydroxymethyldihydropteridine diphosphokinase [K00950; EC 2.7.6.3]

The pathway described above: Biosynthesis of cofactors - Acidithiobacillus thiooxidans
KEGG pathway atx01240
Class: Pathway map

Modules complete in this genome:
Adenine ribonucleotide biosynthesis, IMP => ADP,ATP (M00049)
Pyrimidine ribonucleotide biosynthesis, UMP => UDP/UTP,CDP/CTP (M00052)
NAD biosynthesis, aspartate => quinolinate => NAD (M00115)
Glutathione biosynthesis, glutamate => glutathione (M00118)
Coenzyme A biosynthesis, pantothenate => CoA (M00120)
Biotin biosynthesis, pimeloyl-ACP/CoA => biotin (M00123)
Pimeloyl-ACP biosynthesis, BioC-BioH pathway, malonyl-ACP => pimeloyl-ACP (M00572)
Lipoic acid biosynthesis, plants and bacteria, octanoyl-ACP => dihydrolipoyl-E2/H (M00881)
Molybdenum cofactor biosynthesis, GTP => molybdenum cofactor (M00880)
